HepG2 (SysBioChalmers/EnzymeConstrained_humanModels): Isolated
Organism: an organism or community that the file does not name
149 reactions and 977 genes.

- fatty acid-ligands + PPARA => activation-ppara in the nucleus. HMR_0024, encoded by CREBBP or RORA or SMARCD3 or NCOA1 or TBL1X or FHL2 or NCOA3 or MED1 or NR1D1 or SIN3B or HELZ2 or GRHL1 or TGS1 or NCOA2 or NCOR1 or CARM1 or ANKRD1 or FABP1 or SIN3A or HDAC3 or CHD9 or TBL1XR1 or RXRA or PPARA or NCOR2 or NCOA6.
- cocaine + H2O => benzoate + ecgonine-methyl ester in the cytosol. Carboxylesterase (EC 3.1.1.1, 3.1.1.84, 3.1.1.56), encoded by CES5A or CES3 or CES2 or CES1.
- cocaine + H2O => benzoate + ecgonine-methyl ester in the endoplasmic reticulum. HMR_8645 (EC 3.1.1.84), encoded by CES2.
- ecgonine-methyl ester + H2O => ecgonine + methanol in the endoplasmic reticulum. HMR_8648 (EC 3.1.1.3), encoded by AADAC.
- 8-peroxy-docosahexaenoate + H+ <=> DHA + O2- in the cytosol. HMR_1404, no gene assigned.
- 7-peroxy-docosahexaenoate + H+ <=> DHA + O2- in the cytosol. HMR_1403, no gene assigned.
- 10-peroxy-docosahexaenoate + H+ <=> DHA + O2- in the cytosol. HMR_1405, no gene assigned.
- 11-peroxy-docosahexaenoate + H+ <=> DHA + O2- in the cytosol. HMR_1406, no gene assigned.
- 14-peroxy-docosahexaenoate + H+ <=> DHA + O2- in the cytosol. HMR_1407, no gene assigned.
- 16-peroxy-docosahexaenoate + H+ <=> DHA + O2- in the cytosol. HMR_1408, no gene assigned.
- 17-peroxy-docosahexaenoate + H+ <=> DHA + O2- in the cytosol. HMR_1409, no gene assigned.
- 2 DHA + 3 O2 => 11-peroxy-docosahexaenoate + 4-hydroperoxy-H4-neuroprostane + H+ in the cytosol. HMR_1410, no gene assigned.
- 4-hydroperoxy-H4-neuroprostane + 2 H+ <=> 4-hydroxy-D4-neuroprostane + H2O in the cytosol. HMR_1418, no gene assigned.
- 4-hydroperoxy-H4-neuroprostane + 2 H+ <=> 4-hydroxy-E4-neuroprostane + H2O in the cytosol. HMR_1419, no gene assigned.
- 2 DHA + 3 O2 => 11-peroxy-docosahexaenoate + 7-hydroperoxy-H4-neuroprostane + H+ in the cytosol. HMR_1411, no gene assigned.
- 7-hydroperoxy-H4-neuroprostane + ascorbate <=> 7-hydroxy-E4-neuroprostane + dehydroascorbic acid + H2O in the cytosol. HMR_1420, no gene assigned.
- 7-hydroperoxy-H4-neuroprostane + ascorbate <=> 7-hydroxy-D4-neuroprostane + dehydroascorbic acid + H2O in the cytosol. HMR_1421, no gene assigned.
- 10-hydroperoxy-H4-neuroprostane + ascorbate <=> 10-hydroxy-E4-neuroprostane + dehydroascorbic acid + H2O in the cytosol. HMR_1422, no gene assigned.
- 10-hydroperoxy-H4-neuroprostane + ascorbate <=> 10-hydroxy-D4-neuroprostane + dehydroascorbic acid + H2O in the cytosol. HMR_1423, no gene assigned.
- 11-hydroperoxy-H4-neuroprostane + ascorbate <=> 11-hydroxy-E4-neuroprostane + dehydroascorbic acid + H2O in the cytosol. HMR_1424, no gene assigned.
- 11-hydroperoxy-H4-neuroprostane + ascorbate <=> 11-hydroxy-D4-neuroprostane + dehydroascorbic acid + H2O in the cytosol. HMR_1425, no gene assigned.
- 13-hydroperoxy-H4-neuroprostane + ascorbate <=> 13-hydroxy-E4-neuroprostane + dehydroascorbic acid + H2O in the cytosol. HMR_1426, no gene assigned.
- 14-hydroperoxy-H4-neuroprostane + ascorbate <=> 14-hydroxy-E4-neuroprostane + dehydroascorbic acid + H2O in the cytosol. HMR_1428, no gene assigned.
- 14-hydroperoxy-H4-neuroprostane + ascorbate <=> 14-hydroxy-D4-neuroprostane + dehydroascorbic acid + H2O in the cytosol. HMR_1429, no gene assigned.
- 20-hydroperoxy-H4-neuroprostane + ascorbate <=> 20-hydroxy-D4-neuroprostane + dehydroascorbic acid + H2O in the cytosol. HMR_1432, no gene assigned.
- 20-hydroperoxy-H4-neuroprostane + ascorbate <=> 20-hydroxy-E4-neuroprostane + dehydroascorbic acid + H2O in the cytosol. HMR_1433, no gene assigned.
- dehydroascorbic acid + H2O + peptidylamidoglycolate <=> ascorbate + O2 + peptidylglycine in the cytosol. HMR_9542 (EC 1.14.17.3), encoded by PAM.
- 10-peroxy-docosahexaenoate + ascorbate + O2 => 14-hydroperoxy-H4-neuroprostane + monodehydroascorbate in the cytosol. HMR_1415, no gene assigned.
- 2 DHA + 3 O2 => 10-hydroperoxy-H4-neuroprostane + 14-peroxy-docosahexaenoate + H+ in the cytosol. HMR_1412, no gene assigned.
- 2 DHA + 3 O2 => 11-hydroperoxy-H4-neuroprostane + 7-peroxy-docosahexaenoate + H+ in the cytosol. HMR_1413, no gene assigned.
- 2 DHA + 3 O2 => 13-hydroperoxy-H4-neuroprostane + 17-peroxy-docosahexaenoate + H+ in the cytosol. HMR_1414, no gene assigned.
- 13-hydroperoxy-H4-neuroprostane + 2 H+ <=> 13-hydroxy-D4-neuroprostane + H2O in the cytosol. HMR_1427, no gene assigned.
- 2 DHA + 3 O2 => 14-peroxy-docosahexaenoate + 17-hydroperoxy-H4-neuroprostane + H+ in the cytosol. HMR_1416, no gene assigned.
- 17-hydroperoxy-H4-neuroprostane + 2 H+ <=> 17-hydroxy-E4-neuroprostane + H2O in the cytosol. HMR_1430, no gene assigned.
- 17-hydroperoxy-H4-neuroprostane + 2 H+ <=> 17-hydroxy-D4-neuroprostane + H2O in the cytosol. HMR_1431, no gene assigned.
- 2 DHA + 3 O2 => 16-peroxy-docosahexaenoate + 20-hydroperoxy-H4-neuroprostane + H+ in the cytosol. HMR_1417, no gene assigned.
- dextrin + H2O => dextrin(n-1) + glucose in the cytosol. HMR_9464 (EC 3.2.1.3, 3.2.1.10), encoded by SI or KANSL3 or SAP130 or PRRT2 or SETD5 or EIF4EBP3 or MGAM.
- H2O + isomaltose => 2 glucose in the extracellular. HMR_9465 (EC 3.2.1.10), encoded by SI.
- 1-deoxy-1-(N6-lysino)-D-fructose + ATP <=> ADP + fructoselysine-3-phosphate in the cytosol. HMR_9466 (EC 2.7.1.-), encoded by FAM20B or FN3KRP or NOL9 or FN3K or FGGY.
- ADP + fructoseglycine-ketone-3-phosphate <=> ATP + fructoseglycine in the cytosol. HMR_9467 (EC 2.7.1.-), encoded by FAM20B or FN3KRP or NOL9 or FN3K or FGGY.
- H2O + neurotensin => neurotensin 1-10 + neurotensin 11-13 in the cytosol. HMR_9468 (EC 3.4.24.16), encoded by NLN.
- dynorphin A-(1-8) + H2O => dynorphin A-(1-5) + dynorphin A-(6-8) in the cytosol. HMR_9469 (EC 3.4.24.15), encoded by THOP1.
- H+ + L-sorbose + NADH <=> L-iditol + NAD+ in the cytosol. HMR_9470 (EC 1.1.1.14), encoded by SORD.
- 2,3-cyclic-UMP + H2O => 3-UMP in the cytosol. HMR_9471 (EC 3.1.4.37), encoded by CNP.
- H2O + neuromedin B => neuromedin B(1-3) + neuromedin B(4-10) in the cytosol. HMR_9472 (EC 3.4.14.9), encoded by TPP1.
- H2O + neuromedin N => leucine + neuromedin N(1-4) in the cytosol. HMR_9473 (EC 3.4.17.1, 3.4.17.5), encoded by CPA1 or CPA2 or CPA5 or CPA3 or CPA6.
- hippurate + SAM => O-methylhippurate + SAH in the cytosol. HMR_9474 (EC 2.1.1.6), encoded by COMT or LRTOMT.
- 2 H2O + somatostatin => alanine + glycine + somatostatin fragment 3-14 in the cytosol. HMR_9475 (EC 3.4.21.35), encoded by KLK1 or KLK2.
- H2O + TRH => 5-oxoproline + histidyl-prolinamide in the cytosol. HMR_9476 (EC 3.4.19.6), encoded by TRHDE.
- H2O + N-acetyl-seryl-aspartyl-lysyl-proline => lysyl-proline + N-acetyl-seryl-aspartate in the cytosol. HMR_9477 (EC 3.4.15.1), encoded by ACE.
- beta-casomorphin + H2O => beta-casomorphin (1-6) + isoleucine in the cytosol. HMR_9478 (EC 3.4.15.-), encoded by ACE2.
- H2O + neocasomorphin => isoleucine + neocasomorphin (1-5) in the cytosol. HMR_9479 (EC 3.4.15.-), encoded by ACE2.
- apelin-13 + H2O => apelin-(1-12) + phenylalanine in the cytosol. HMR_9480 (EC 3.4.15.-), encoded by ACE2.
- 2 H+ + H2O + kinetensin => kinetensin 1-7 + leucine + phenylalanine in the cytosol. HMR_9481 (EC 3.4.21.39), encoded by CMA1.
- H2O + kinetensin => kinetensin 1-8 + leucine in the cytosol. HMR_9482 (EC 3.4.17.1, 3.4.17.5), encoded by CPA1 or CPA2 or CPA5 or CPA3 or CPA6.
- 2 H2O + kinetensin => kinetensin 1-3 + kinetensin 4-8 + leucine in the extracellular. HMR_9483 (EC 3.4.21.59), encoded by TPSD1 or TPSAB1 or TPSB2.
- H2O + P1,P4-bis(5-guanosyl)-tetraphosphate => GMP + GTP in the cytosol. HMR_9484 (EC 3.6.1.17), encoded by NUDT2.
- chitin + H2O => chitin(n-1) + N-acetylglucosamine in the cytosol. HMR_9485 (EC 3.2.1.14), encoded by MANSC1 or CHI3L1 or CHIT1 or CHIA.
- glycoprotein-N-acetyl-D-glucosaminyl-phospho-D-mannose + H2O <=> glycoprotein-phospho-D-mannose + N-acetylglucosamine in the cytosol. HMR_9548 (EC 3.1.4.45), encoded by NAGPA.
- (ADP-D-ribosyl)n+1-acceptor + NAD+ <=> (ADP-D-ribosyl)n-acceptor + H+ + nicotinamide in the cytosol. HMR_9487 (EC 2.4.2.30), encoded by PARP3 or PARP12 or PARP4 or ZC3HAV1 or TNKS2 or PARP11 or PARP2 or PARP6 or PARP9 or PARP16 or PARP1 or PARP8 or TIPARP or PARP14 or PARP15 or TNKS or PARP10.
- H2O + ubiquitin C terminal thiolester => thiol + ubiquitin in the cytosol. HMR_9490 (EC 3.1.2.15), encoded by USP2 or USP28 or USP36 or USP13 or OTUD5 or USP33 or CYLD or USP40 or USP48 or USP14 or USP11 or USP10 or USP31 or USP42 or USP46 or USP5 or USP4 or USP9Y or USP34 or USP35 or USP45 or STAMBP or USP22 or USP9X or USP6 or USP29 or USP26 or USP30 or PAN2 or USP15 or USP37 or USP44 or USP20 or STAMBPL1 or USP8 or USP3 or USP21 or USP12 or USP43 or USP25 or USP16 or USP41 or USP24 or USP1 or USP49 or USP38 or USP47 or USP32 or USP19 or USP18 or USP7 or USP17L2 or USP17L5 or USP17L30 or USP17L26 or USP17L25 or USP17L28 or USP17L29 or USP17L24 or USP17L27 or ENSG00000242013 or USP51 or USP17L22 or ENSG00000251694.
- [protein]-L-lysine + ATP + ubiquitin => [protein]-N-ubiquityllysine + AMP + PPi in the cytosol. HMR_9491 (EC 6.3.2.19), encoded by HECW1 or MYCBP2 or MYLIP or UBE3C or RNF216 or UBR7 or RNF14 or UBR2 or UBA6 or ENSG00000034063 or RNF19A or NEDD4L or NEDD4 or RNF126 or RAD18 or HLTF or UBE2D1 or CHFR or MKRN2 or UBE2T or UBE2A or UBE2K or ITCH or UBE2D4 or CNOT4 or RNF13 or HACE1 or HUWE1 or BRAP or MUL1 or RNF31 or HECTD1 or MARCH2 or CDC34 or CCNB1IP1 or RNF125 or MIB1 or MID1 or ENSG00000102069 or MGRN1 or STUB1 or UBE2I or RNF40 or HERC1 or UBE2W or UBR5 or CBLL1 or NRF1 or UBE2R2 or NEURL1 or UBE2S or RNF167 or SMURF2 or UBE2D3 or PRPF19 or UBE4A or CBL or RNF8 or RNF130 or UBE3A or CBLB or FANCL or BIRC6 or RNF19B or RNF146 or UBE2B or TRIM32 or RNF2 or ENSG00000121848 or RBBP6 or WWP1 or HECTD3 or UBA2 or UBR4 or HERC2 or UBE2M or UBE4B or UBA1 or UBE2D2 or TRAF7 or TRIM5 or UBE2G1 or RNF128 or MKRN1 or RNF138 or MDM2 or MARCH7 or RNF144B or BARD1 or HECW2 or HERC3 or RNF185 or MARCH9 or UBE2Q2 or SAE1 or CBLC or RFWD2 or UBR3 or MARCH4 or UBA3 or MARCH1 or MARCH6 or RNF217 or SHPRH or UHRF2 or LRSAM1 or HERC4 or UBE3B or RNF144A or TRIP12 or TRIM11 or SH3RF1 or RNF20 or SH3RF2 or UBE2L6 or TRIM63 or UBE2Z or UBR1 or AMFR or UBE2J2 or UBE2Q1 or SYVN1 or ZSWIM2 or RNF149 or RNF25 or RCHY1 or RNF123 or RNF180 or HECTD2 or MARCH8 or RAG1 or RNF187 or RFWD3 or UBE2E3 or UBE2E1 or RNF139 or SH3RF3 or MARCH10 or MARCH3 or UBE2C or ZNF645 or UBE2O or RNF152 or UBE2U or UBE2N or MKRN3 or ZNRF2 or RNF182 or PJA1 or SIAH2 or RNF41 or UBA7 or UBE2E2 or TTC3 or MARCH11 or UBE2F or UBE2G2 or PRKN or UBE2L3 or ZNRF1 or UBE2H or NHLRC1 or RNF133 or SIAH1 or TRIM33 or MIB2 or TOPORS or MARCH5 or WWP2 or SMURF1 or UBE2J1 or DZIP3 or PJA2 or RING1 or RNF5 or NEURL1B or UBE2QL1 or RNF103.
- peptidylproline-(omega=0) <=> peptidylproline-(omega=180) in the cytosol. HMR_9492 (EC 5.2.1.8), encoded by FKBP4 or FKBP6 or FKBP7 or PPIE or FKBP1A or FKBP5 or PPIL2 or FKBP3 or PIN4 or FKBP8 or FKBP14 or PPIF or PPWD1 or NKTR or FKBP1B or FKBP9 or PIN1 or PPIL4 or FKBP11 or PPIL1 or PPIG or FKBP10 or CWC27 or PPIB or PPIC or PPID or PPIH or FKBP2 or PPIL6 or PPIA or ENSG00000198161 or ENSG00000231267 or PPIAL4G or PPIL3 or ENSG00000255854 or ENSG00000255963.
- CoA + histone-N6-acetyl-L-lysine <=> acetyl-CoA + histone-L-lysine in the cytosol. HMR_9495 (EC 2.3.1.48), encoded by CREBBP or KAT6A or NCOA1 or EP300 or KAT8 or KAT2A or KAT2B or NCOA3 or GTF3C4 or HAT1 or CDY2B or ELP3 or CLOCK or KAT7 or KAT6B or CDY1 or CDY1B or KAT5 or CDY2A or MGEA5.
- acetanilide + CoA <=> acetyl-CoA + aniline in the cytosol. HMR_9527 (EC 2.3.1.5), encoded by NAT2 or NAT1.
- [protein]-L-glutamine + alkylamine => [protein]-N5-alkylglutamine + NH3 in the cytosol. HMR_9496 (EC 2.3.2.13), encoded by TGM1 or TGM5 or F13A1 or TGM3 or F13B or TGM7 or TGM4 or TGM6 or TGM2.
- apppA + H2O => ADP + AMP in the cytosol. HMR_9497 (EC 3.6.1.29), encoded by FHIT.
- H2O + S-palmitoylprotein => [protein]-L-cysteine + palmitate in the cytosol. HMR_9499 (EC 3.1.2.22), encoded by PPT1 or PPT2 or PPT2 or PPT2 or PPT2 or PPT2 or PPT2.
- [protein]-L-cysteine + DNA containing 6-O-methylguanine <=> [protein]-S-methyl-L-cysteine + DNA containing guanine in the cytosol. HMR_9498 (EC 2.1.1.63), encoded by MGMT.
- [protein]-L-isoaspartate-methyl ester + SAH <=> [protein]-L-isoaspartate + SAM in the cytosol. HMR_9500 (EC 2.1.1.77), encoded by PCMT1.
- 2 ferrocytochrome C + H+ + NADP+ <=> 2 ferricytochrome C + NADPH in the cytosol. HMR_9501 (EC 1.6.2.4), encoded by POR.
- H2O + oxytocin => glycinamide + 2 H+ + oxytocin 1-8 in the cytosol. HMR_9502 (EC 3.4.21.26), encoded by PREP.
- ATP + rhodopsin => ADP + phosphorhodopsin in the cytosol. HMR_9503 (EC 2.7.11.14), encoded by GRK7 or GRK1.
- 6-methylmercaptopurine + SAH <=> SAM + thiopurine in the cytosol. HMR_9504 (EC 2.1.1.67), encoded by TPMT or ENSG00000267156.
- ADP + alpha tubulin + Pi <=> ATP + detyrosinated alpha-tubulin + tyrosine in the cytosol. HMR_9505 (EC 6.3.2.25), encoded by TTL or BRPF1 or TTLL10.
- 3-phosphopolynucleotide + H2O => Pi + polynucleotide in the cytosol. HMR_9506 (EC 3.1.3.32), encoded by PNKP.
- 5-phosphopolynucleotide + H2O => Pi + polynucleotide in the cytosol. HMR_9507 (EC 3.1.3.33), encoded by RNGTT.
- (5)ppPur-mRNA + GTP <=> G(5)pppR-RNA + PPi in the cytosol. HMR_9508 (EC 2.7.7.50), encoded by RNGTT.
- G(5)pppR-RNA + H+ + SAM <=> m7G(5')pppR-RNA + SAH in the cytosol. HMR_9509 (EC 2.1.1.56), encoded by RNMT.
- m7G(5')pppRm-RNA (mRNA containing a 2'-O-methylpurine cap) + SAH <=> m7G(5')pppR-RNA + SAM in the cytosol. HMR_9510 (EC 2.1.1.57), encoded by CMTR1.
- m7G(5')pppm6Am (mRNA containing an N6,2'-O-dimethyladenosine cap) + SAH <=> m7G(5')pppAm + SAM in the cytosol. HMR_9511 (EC 2.1.1.62), encoded by METTL3.
- CoA + N-tetradecanoylglycylpeptide <=> glycylpeptide + myristoyl-CoA in the cytosol. HMR_9512 (EC 2.3.1.97), encoded by NMT1 or NMT2.
- H2O + NG,NG-dimethyl-L-arginine => citrulline + dimethylamine in the cytosol. HMR_9513 (EC 3.5.3.18), encoded by DDAH1 or DDAH2.
- H+ + NADPH + O2 + trimethylamine => H2O + NADP+ + trimethylamine-N-oxide in the cytosol. HMR_9514 (EC 1.14.13.8), encoded by FMO3 or FMO1 or FMO4 or FMO2 or ENSG00000117507 or FMO5.
- H2O + N-acetyl-O-acetylneuraminate => acetate + N-acetylneuraminate in the cytosol. HMR_9515 (EC 3.1.1.53), encoded by SIAE.
- guanine + tRNA-queuine <=> queuine + tRNA-guanine in the cytosol. HMR_9518 (EC 2.4.2.29), encoded by QTRT2 or QTRT1.
- SAH + tRNA containing N2-methylguanine <=> SAM + tRNA-guanine in the cytosol. HMR_9519 (EC 2.1.1.214, 2.1.1.215, 2.1.1.216), encoded by TRMT11 or TRMT1 or TRMT1L.
- SAH + tRNA containing N7-methylguanine <=> SAM + tRNA-guanine in the cytosol. HMR_9520 (EC 2.1.1.33), encoded by METTL1.
- SAH + tRNA containing 5-methylaminomethyl-2-thiouridylate <=> SAM + tRNA containing 5-aminomethyl-2-thiouridine in the cytosol. HMR_9521 (EC 2.8.1.-), encoded by TRMU.
- H2O + N-substituted aminoacyl tRNA => N-substituted amino acid + tRNA in the cytosol. HMR_9522 (EC 3.1.1.29), encoded by PTRH2 or MRPL58 or PTRH1.
- PPi + tRNA containing 6-isopentenyladenosine <=> dimethylallyl-PP + tRNA in the cytosol. HMR_9523 (EC 2.5.1.75), encoded by TRIT1.
- tRNA-pseudouridine <=> tRNA-uridine in the cytosol. HMR_9524 (EC 5.4.99.12), encoded by PUS1.
- arsenite + 3 H+ + SAM <=> methylarsonate + SAH in the cytosol. HMR_9525 (EC 2.1.1.137), encoded by AS3MT.
- [beta-adrenergic-receptor] + ATP => ADP + phospho-[beta adrenergic receptor] in the cytosol. HMR_9528 (EC 2.7.11.15), encoded by GRK3 or GRK2.
- H2O + N-acetylmuramoyl-ala => alanine + N-acetylmuramate in the cytosol. HMR_9529 (EC 3.5.1.28), encoded by PGLYRP1 or PGLYRP3 or PGLYRP2 or PGLYRP4.
- H2O + N4-(acetyl-beta-D-glucosaminyl)asparagine => aspartate + N-acetyl-beta-D-glucosaminylamine in the cytosol. HMR_9530 (EC 3.5.1.26), encoded by AGA.
- 4-N-(n-acetyl-D-glucosaminyl)-protein + H2O => N-acetyl-beta-D-glucosaminylamine + peptide-L-aspartate in the cytosol. HMR_9531 (EC 3.5.1.52), encoded by NGLY1.
- AKG + O2 + peptide-L-aspartate => CO2 + peptide-3-hydroxy-L-aspartate + succinate in the cytosol. HMR_9532 (EC 1.14.11.16), encoded by HIF1AN or ASPH.
- (indol-3-yl)acetamide + H2O => indoleacetate + NH3 in the cytosol. HMR_9534 (EC 3.5.1.4), encoded by FAAH2.
- 3-methyl-2-oxobutanoate-dehydrogenase-phosphate + ADP <=> 3-methyl-2-oxobutanoate-dehydrogenase + ATP in the cytosol. HMR_9535 (EC 2.7.11.4), encoded by BCKDK.
- H2O + sn-glycero-3-phospho-1-inositol => glycerol + inositol-1-phosphate in the cytosol. HMR_9536 (EC 3.1.4.43), encoded by GDPD2 or ANXA3.
- H2O + sn-glycero-3-phospho-1-inositol => inositol + sn-glycerol-3-phosphate in the cytosol. HMR_9537 (EC 3.1.4.44), encoded by GDE1.
- H+ + NADH + vitamin K <=> NAD+ + reduced vitamin K in the cytosol. HMR_9538 (EC 1.6.5.2, 1.10.99.2), encoded by NQO2 or NQO1.
- L-arginyl-protein + tRNA(arg) <=> [protein] + L-arginyl-tRNA(arg) in the cytosol. HMR_9541 (EC 2.3.2.8), encoded by ATE1.
- [protein] + ATP => ADP + phosphoprotein in the cytosol. HMR_9577 (EC 2.7.11.1, 2.7.11.8, 2.7.11.9, 2.7.11.10, 2.7.11.11, 2.7.11.12, 2.7.11.13, 2.7.11.17, 2.7.11.21, 2.7.11.22, 2.7.11.24, 2.7.11.25, 2.7.11.30, 2.7.12.1, 2.7.12.2), encoded by CAMKK1 or PRKAR2B or MAP3K14 or MAP3K9 or CDKL3 or MARK4 or CDKL5 or CAMK1G or CDK11A or DYRK4 or MAP4K3 or MAP4K5 or CLK1 or PRKCH or VRK2 or MAP2K3 or DAPK2 or TRIO or MAPK9 or EIF2AK2 or CDK14 or CAMK2B or RIOK2 or CDK17 or WNK1 or HIPK2 or PKN2 or MAP2K4 or SLK or PRKCQ or CDK13 or PRKCZ or ROCK1 or MAST4 or MAPK6 or TESK2 or CSNK2A2 or CAMK2A or MAP4K4 or RPS6KA2 or MYO3B or PRKACA or RPS6KA6 or SPEG or MARK2 or STK10 or MAP3K13 or NUAK1 or MARK3 or MAP2K7 or PAK3 or ARAF or MKNK1 or MOK or STK17B or ULK2 or MAP3K4 or MAST2 or EIF2AK1 or NLK or AURKA or MAPKAPK5 or IRAK3 or MAP3K20 or TRPM7 or MAP3K1 or MYO3A or SRPK1 or CDC7 or MAST3 or MKNK2 or MAPK1 or CDKL1 or VRK1 or RPS6KA5 or SGK2 or STK4 or CSNK2A1 or PAK5 or RIOK3 or PIM2 or CDK16 or STK24 or MAPK3 or SGK3 or RIPK2 or IKBKB or STK3 or MAP4K1 or DMPK or VRK3 or AURKC or DYRK1B or AKT2 or PRKD2 or MAST1 or CDK6 or PRKAG2 or LIMK1 or TGFBR1 or TESK1 or MAPK8 or BMPR1A or MAP3K8 or RPS6KB1 or PRKAR1A or MAP2K6 or MAPK10 or HIPK3 or CAMKK2 or MAK or MAPK14 or STK38 or ICK or PRPF4B or TTK or COL4A3BP or CLK4 or CSNK1A1 or PRKAR2A or NEK11 or MAPKAPK3 or ACVR2B or NEK4 or ACVR1 or STK16 or PASK or STK25 or PRKD3 or AAK1 or MARK1 or AKT3 or CDK18 or NEK2 or RPS6KA1 or STK11 or SGK1 or TRPM6 or NEK6 or NEK9 or MASTL or ACVR2A or CIT or PKN1 or CDK2 or ACVR1C or RIOK1 or GTF2F1 or STK35 or WNK4 or PRKCG or MAP2K2 or DYRK2 or PKMYT1 or EIF2AK4 or RIPK3 or PRKCSH or STK33 or PAK4 or MAP3K10 or PNCK or LATS1 or PRKAB2 or RAF1 or PRKAA1 or CDK8 or DSTYK or DCLK1 or CSNK1G2 or CDK7 or IRAK2 or CAMK1 or ROCK2 or ERN2 or STK26 or TAOK3 or SRPK2 or MAP3K7 or AMHR2 or CDK4 or ACVR1B or NEK3 or RPS6KC1 or CDK9 or PRPF4 or PIM1 or RIPK1 or NEK1 or MAP2K5 or PAK6 or CDK15 or PRKG2 or BMPR1B or BMP2K or CDKL2 or ACVRL1 or MAP3K12 or TSSK4 or ULK3 or PDPK1 or MINK1 or CSNK1D or MAPK4 or HUNK or AKT1 or PLK4 or MAP3K6 or PRKACB or ENSG00000143466 or DYRK3 or MAP3K21 or CDC42BPA or CAMK2D or PLK2 or MYLK4 or TLK2 or CASK or TAF1 or PSKH2 or CAMK2G or PAK1 or ATM or CHEK1 or TAOK2 or LATS2 or CSNK1G3 or NEK7 or UHMK1 or CAMK4 or STK32B or PRKCA or LRRK1 or TNIK or CDK19 or TTN or CDK20 or MAPK13 or BUB1B or SMG1 or DYRK1A or BRAF or PINK1 or PSKH1 or KALRN or PKN3 or BRSK1 or TAOK1 or SIK3 or NEK8 or RPS6KA4 or PRKAA2 or TSSK3 or MAPKAPK2 or HIPK1 or STK36 or TGFBR2 or NUAK2 or PRKCI or SNRK or PRKCD or STK17A or CDK5 or FASTK or PRKACG or WNK2 or MELK or STK32C or ILK or WEE1 or MAPK7 or PRKCB or PLK1 or CDK12 or DAPK3 or ULK4 or MAP4K2 or PBK or MLKL or MAP2K1 or CSNK1G1 or STK32A or BUB1 or MAP3K2 or SIK2 or CDK1 or DCLK2 or PRKCE or CDC42BPG or EIF2AK3 or TP53RK or MOS or OXSR1 or MAP3K11 or PLK3 or BRSK2 or ATR or RPS6KB2 or CLK2 or ULK1 or RPS6KA3 or TSSK6 or ERN1 or GAK or AURKB or CLK3 or CSNK1A1L or PAK2 or MAP3K15 or MAPK15 or AATK or LIMK2 or CAMK1D or RIPK4 or TBK1 or CHEK2 or PRKX or IRAK1 or PRKD1 or SRPK3 or CDK10 or MAPK11 or PRKG1 or BCR or MAPK12 or PRKAR1B or SBK1 or LRRK2 or STK31 or PIK3R4 or WNK3 or DAPK1 or NEK5 or MAP3K5 or IRAK4 or PIM3 or TLK1 or STK39 or CDC42BPB or MAP3K3 or BMPR2 or STK19 or CSNK2B or CDKL4 or TSSK2 or STK38L or TSSK1B or CHUK or CSNK1E or WEE2 or CDK11B or CDK3 or PRKDC.
- H2O + phosphoprotein => [protein] + Pi in the cytosol. HMR_9578 (EC 3.1.3.16), encoded by CDC14C or PPP5C or PHLPP2 or CTDP1 or PPP2R3A or PPP2R2C or DUSP13 or DUSP12 or PHLPP1 or SSH1 or PPEF1 or PPM1F or CDKN3 or PPM1A or PPP2CB or PPP2R1A or PPP3CB or DUSP3 or PTPMT1 or DUSP16 or EPM2A or DUSP22 or PPP2CA or PPM1G or PPP6C or PPP1R3C or DUSP1 or DUSP4 or PPP3CC or RPAP2 or STYXL1 or DUSP9 or PPP1R1B or ILKAP or DUSP26 or PPP1R1A or PPP2R1B or PPM1B or DUSP5 or PPP3CA or DUSP6 or SSH2 or DUSP10 or DUSP11 or CTDSP1 or CTDSPL or DUSP15 or PPP4C or PPP1R3A or PPEF2 or PPP2R2B or DUSP2 or DUSP23 or SSU72 or ENSG00000161326 or DUSP19 or PPM1K or DUSP7 or PPM1M or UBLCP1 or DUSP18 or PPP2R3B or PPM1D or PPP1CA or SSH3 or PPM1E or CTDSP2 or PPP1R2 or DUSP8 or PPP1CC or PPP3R2 or DUSP28 or DUPD1 or DUSP21 or DUSP27 or PPP1CB or PPP3R1 or PPP2R2A or PGAM5.
- L-glutaminyl-peptide => 5-oxoprolyl-peptide + NH3 in the cytosol. HMR_9543 (EC 2.3.2.5), encoded by QPCT.
- H2O + oxidized thioredoxin + peptide-L-methionine <=> peptide-L-methionine-(S)-S-oxide + thioredoxin in the cytosol. HMR_9544 (EC 1.8.4.11), encoded by MSRA.
- H2O + O2 + peptidyl-L-lysyl-peptide => H2O2 + NH3 + peptidyl-allysyl-peptide in the cytosol. HMR_9545 (EC 1.4.3.13), encoded by LOX or LOXL2.
- AMP + PPi + RNA-terminal-2,3-cyclic-phosphate <=> ATP + RNA-3-terminal-phosphate in the cytosol. HMR_9546 (EC 6.5.1.4), encoded by RCL1 or RTCA.
- lysosomal-enzyme-D-mannose + UDP-N-acetylglucosamine <=> lysosomal-enzyme-N-acetyl-D-glucosaminyl-phospho-D-mannose + UMP in the cytosol. HMR_9547 (EC 2.7.8.17), encoded by GNPTAB.
- peptide-2-[3-carboxy-3-(methylammonio)propyl]-L-histidine + SAH <=> peptide-2-(3-carboxy-3-aminopropyl)-L-histidine + SAM in the cytosol. HMR_9549 (EC 2.1.1.98), encoded by DPH5.
- 2 [methionine synthase]-cob(II)alamin + H+ + NADPH + 2 SAM <=> 2 [methionine synthase]-methylcob(I)alamin + NADP+ + 2 SAH in the cytosol. HMR_9550 (EC 1.16.1.8), encoded by MTRR.
- formyl-L-methionyl-peptide + H2O => formate + methionyl-peptide in the cytosol. HMR_9551 (EC 3.5.1.88), encoded by PDF.
- diphospho-myo-inositol-polyphosphate + H2O => myo-inositol-polyphosphate + Pi in the cytosol. HMR_9552 (EC 3.6.1.52), encoded by ENSG00000112664 or NUDT10 or NUDT4 or NUDT11.
- AKG + H+ + O2 + procollagen-L-lysine => CO2 + L-hydroxylysine + succinate in the cytosol. HMR_9553 (EC 1.14.11.4), encoded by PLOD1 or PLOD3 or PLOD2.
- GTP + L-hydroxylysine <=> GDP + 5-Phosphonooxy-L-lysine in the cytosol. GTP:5-Hydroxy-L-Lysine O-Phosphotransferase (EC 2.7.1.81), encoded by HYKK.
- H2O + 5-Phosphonooxy-L-lysine => 2-aminoadipate 6-semialdehyde + NH3 + Pi in the cytosol. 5-Phosphonooxy-L-Lysine Phospho-Lyase (EC 4.2.3.134), encoded by PHYKPL.
- 3-(acyloxy)acyl group of bacterial toxin + 2 H2O => 3-hydroxyacyl group of bacterial toxin + 2 fatty acid-LD-TG1 pool in the cytosol. HMR_9554 (EC 3.1.1.77), encoded by AOAH.
- cis-beta-D-glucosyl-2-hydroxycinnamate + H2O => cis-2-hydroxycinnamate + glucose in the cytosol. HMR_9555 (EC 3.2.1.21), encoded by GBA3.
- H2O + lactose-6-phosphate => lactose + Pi in the extracellular. HMR_9556 (EC 3.2.1.23), encoded by LCT or GLB1L or GLB1.
- H+ + N-acetyl-L-glutamate-5-phosphate + NADPH => N-acetyl-L-glutamate 5-semialdehyde + NADP+ + Pi in the mitochondria. HMR_9557 (EC 1.2.1.41), encoded by ALDH18A1.
- 2-phosphoglycolate + H2O => glycolate + Pi in the cytosol. HMR_9558 (EC 3.1.3.18), encoded by PGP.
- CTP + N-trimethyl-2-aminoethylphosphonate => CMP-N-trimethyl-2-aminoethylphosphonate + PPi in the cytosol. HMR_9559 (EC 2.7.7.15), encoded by PCYT1B or PCYT1A.
- 2-aminoethylphosphonate + CTP => CMP-2-aminoethylphosphonate + PPi in the cytosol. HMR_9560 (EC 2.7.7.14), encoded by PCYT2.
- H2O + retinyl palmitate => palmitate + retinol in the extracellular. HMR 9561, encoded by CLPS.
- H+ + N-methylputrescine + O2 => 1-methylpyrrolinium + H2O2 + NH3 in the cytosol. HMR_9562 (EC 1.4.3.6, 1.4.3.21, 1.4.3.22), encoded by AOC1 or AOC3 or AOC2.
- H2O + NAD+ + perillyl aldehyde => H+ + NADH + perillic acid in the cytosol. HMR_9563 (EC 1.2.1.3), encoded by ALDH3A2 or ALDH2 or ALDH1B1 or ALDH9A1 or ALDH7A1.
- H2O + NAD+ + perillyl aldehyde => H+ + NADH + perillic acid in the mitochondria. HMR_9564 (EC 1.2.1.4, 1.2.1.5), encoded by ALDH2 or ALDH1B1 or ALDH7A1.
- H2O + trans-2-methyl-5-isopropylhexa-2,5-dienoyl-CoA => 3-hydroxy-2,6-dimethyl-5-methylene-heptanoyl-CoA in the mitochondria. HMR_9565 (EC 4.2.1.18), encoded by AUH.
- H2O + trans-2-methyl-5-isopropylhexa-2,5-dienoyl-CoA => 3-hydroxy-2,6-dimethyl-5-methylene-heptanoyl-CoA in the peroxisome. HMR_9566 (EC 5.3.3.-, 5.3.3.8), encoded by ECH1 or EHHADH.
- cis-2-methyl-5-isopropylhexa-2,5-dienoyl-CoA + H2O => 3-hydroxy-2,6-dimethyl-5-methylene-heptanoyl-CoA in the mitochondria. HMR_9567 (EC 4.2.1.18), encoded by AUH.
- cis-2-methyl-5-isopropylhexa-2,5-dienoyl-CoA + H2O => 3-hydroxy-2,6-dimethyl-5-methylene-heptanoyl-CoA in the peroxisome. HMR_9568, encoded by ECH1 or EHHADH.
- H2O + P1,P4-bis(5-adenosyl)-tetraphosphate => AMP + ATP in the cytosol. HMR_9570 (EC 3.6.1.17), encoded by NUDT2.
- gamma-glutamyl-beta-cyanoalanine + H2O => glutamate + L-3-cyanoalanine in the extracellular. HMR_9571 (EC 2.3.2.2), encoded by GGT5 or GGT1 or GGTLC2 or GGT7 or GGT2 or GGT6 or ENSG00000183038.
- glutamate + L-3-cyanoalanine => CO2 + gamma-glutamyl-3-aminopropiononitrile + H2O in the extracellular. HMR_9572 (EC 2.3.2.2), encoded by GGT5 or GGT1 or GGTLC2 or GGT7 or GGT2 or GGT6 or ENSG00000183038.
- 4-hydroxy-all-trans-retinyl-acetate + UDP-glucuronate => rac-4-hydroxy-4-O-(beta-D-glucuronide)-all-trans-retinyl-acetate + UDP in the cytosol. HMR_9573 (EC 2.4.1.17), encoded by UGT2B10 or UGT2A3 or UGT2B28 or UGT3A1 or UGT2B4 or UGT1A6 or UGT3A2 or UGT2B7 or UGT2A1 or UGT2B15 or UGT2B17 or UGT2B11 or UGT1A5 or UGT1A9 or UGT1A1 or UGT1A8 or UGT1A10 or UGT1A3 or UGT1A7 or UGT1A4.
- 4-hydroxy-all-trans-retinyl-acetate + UDP-glucuronate => rac-4-hydroxy-4-O-(beta-D-glucuronide)-all-trans-retinyl-acetate + UDP in the endoplasmic reticulum. HMR_9574 (EC 2.4.1.17), encoded by UGT2B10 or UGT2A3 or UGT2B28 or UGT3A1 or UGT2B4 or UGT1A6 or UGT3A2 or UGT2B7 or UGT2A1 or UGT2B15 or UGT2B17 or UGT2B11 or UGT1A5 or UGT1A9 or UGT1A1 or UGT1A8 or UGT1A10 or UGT1A3 or UGT1A7 or UGT1A4.
- 5-methyltetrahydropteroyltri-L-glutamate + selenohomocysteine => selenomethionine + tetrahydropteroyltri-L-glutamate in the cytosol. HMR_9575 (EC 2.1.1.13), encoded by MTR.
- ATP + protamine => ADP + O-phosphoprotamine in the cytosol. HMR_9579 (EC 2.7.11.1), encoded by PRKAR2B or MARK4 or MAP4K3 or MAP4K5 or VRK2 or DAPK2 or TRIO or EIF2AK2 or RIOK2 or WNK1 or HIPK2 or SLK or ROCK1 or MAST4 or CSNK2A2 or MAP4K4 or RPS6KA2 or MYO3B or RPS6KA6 or SPEG or MARK2 or STK10 or NUAK1 or MARK3 or PAK3 or ARAF or MKNK1 or STK17B or ULK2 or MAST2 or EIF2AK1 or AURKA or MAPKAPK5 or IRAK3 or TRPM7 or VNN3 or MYO3A or SRPK1 or CDC7 or MAST3 or ENSG00000099725 or MKNK2 or VRK1 or RPS6KA5 or SGK2 or STK4 or CSNK2A1 or PAK5 or RIOK3 or PIM2 or STK24 or SGK3 or RIPK2 or STK3 or MAP4K1 or DMPK or VRK3 or AURKC or AKT2 or MAST1 or LIMK1 or RPS6KB1 or PRKAR1A or HIPK3 or STK38 or PRPF4B or CSNK1A1 or PRKAR2A or NEK11 or MAPKAPK3 or NEK4 or STK16 or PASK or AAK1 or MARK1 or AKT3 or NEK2 or RPS6KA1 or SGK1 or TRPM6 or NEK6 or NEK9 or MASTL or CIT or RIOK1 or GTF2F1 or STK35 or WNK4 or PKMYT1 or EIF2AK4 or RIPK3 or PRKCSH or STK33 or PAK4 or LATS1 or RAF1 or DSTYK or DCLK1 or CSNK1G2 or IRAK2 or ROCK2 or ERN2 or STK26 or TAOK3 or SRPK2 or NEK3 or RPS6KC1 or PRPF4 or PIM1 or RIPK1 or NEK1 or PAK6 or BMP2K or TSSK4 or ULK3 or PDPK1 or MINK1 or CSNK1D or HUNK or AKT1 or MAP3K21 or CDC42BPA or MYLK4 or TLK2 or CASK or TAF1 or PSKH2 or PAK1 or ATM or CHEK1 or TAOK2 or LATS2 or CSNK1G3 or NEK7 or UHMK1 or STK32B or LRRK1 or TNIK or TTN or BUB1B or SMG1 or BRAF or PINK1 or PSKH1 or KALRN or BRSK1 or TAOK1 or SIK3 or NEK8 or RPS6KA4 or TSSK3 or MAPKAPK2 or HIPK1 or STK36 or NUAK2 or SNRK or STK17A or WNK2 or MELK or STK32C or ILK or WEE1 or DAPK3 or ULK4 or MAP4K2 or MLKL or CSNK1G1 or STK32A or BUB1 or SIK2 or DCLK2 or CDC42BPG or EIF2AK3 or TP53RK or MOS or OXSR1 or BRSK2 or ATR or RPS6KB2 or ENSG00000176826 or ULK1 or RPS6KA3 or TSSK6 or ERN1 or GAK or AURKB or CSNK1A1L or PAK2 or AATK or LIMK2 or RIPK4 or CHEK2 or IRAK1 or SRPK3 or BCR or PRKAR1B or SBK1 or LRRK2 or STK31 or PIK3R4 or WNK3 or DAPK1 or NEK5 or IRAK4 or PIM3 or TLK1 or STK39 or CDC42BPB or STK19 or TSSK2 or STK38L or TSSK1B or CSNK1E or WEE2 or ENSG00000228211 or PRKDC.
- ATP + 2 D-alanine => ADP + Pi + D-alanyl-D-alanine in the cytosol. HMR_9798 (EC 6.3.2.4), no gene assigned.
- 2 [phosphorylase B] + 4 ATP => [phosphorylase A] + 4 ADP in the cytosol. HMR_9488 (EC 2.7.11.19), encoded by PHKA2 or PHKA1 or PHKB or PHKG2 or PHKG1 or CALM1.
- [phosphorylase A] + 4 H2O => 2 [phosphorylase B] + 4 Pi in the cytosol. HMR_9489 (EC 3.1.3.17), no gene assigned.
- m00190c + ATP => [myosin light chain]-phosphate + ADP in the cytosol. HMR_9493 (EC 2.7.11.18), encoded by MYLK or MYLK2 or OBSL1 or MYLK3 or MYLK4.
- [myosin light chain]-phosphate + H2O => m00190c + Pi in the cytosol. HMR_9494 (EC 3.1.3.53), no gene assigned.
- [pyruvate dehydrogenase (acetyl transferring)]-phosphate + H2O => [pyruvate dehydrogenase (acetyl transferring)] + Pi in the cytosol. HMR_9516 (EC 3.1.3.43), encoded by PDP1 or PDP2.
- [pyruvate dehydrogenase (acetyl transferring)] + ATP => [pyruvate dehydrogenase (acetyl transferring)]-phosphate + ADP in the cytosol. HMR_9517 (EC 2.7.11.2), encoded by PDK4 or PDK2 or PDK3 or PDK1.
- H2O + oxidized dithiothreitol + vitamin K => dithiothreitol + vitamin K epoxide in the cytosol. HMR_9539 (EC 1.1.4.1), encoded by VKORC1.
- dithiothreitol + selenocysteine => alanine + oxidized dithiothreitol + selenide in the cytosol. HMR_9540 (EC 4.4.1.16), encoded by SCLY.